One subsystem of IAI1 (AuReMe/MeneVal), a genome-scale metabolic model of an organism or community that the file does not name: 5 reactions and 4 genes.

1. glucosephosphate isomerase
   D-glucopyranose 6-phosphate ⇌ β-D-fructofuranose 6-phosphate  (cytosol)
   Genes: ECIAI1_4250

2. L-glutamine:D-fructose-6-phosphate aminotransferase
   β-D-fructofuranose 6-phosphate + L-glutamine ⇌ D-glucosamine 6-phosphate + L-glutamate  (cytosol)
   Genes: ECIAI1_3913

3. phosphoglucosamine mutase
   D-glucosamine 6-phosphate ⇌ α-D-glucosamine 1-phosphate  (cytosol)
   Genes: ECIAI1_3324

4. Acetyl-CoA:D-glucosamine-1-phosphate N-acetyltransferase
   α-D-glucosamine 1-phosphate + acetyl-CoA → N-acetyl-α-D-glucosamine 1-phosphate + CoA + H+  (cytosol)
   Genes: ECIAI1_3914

5. fused N-acetyl glucosamine-1-phosphate uridyltransferase; glucosamine-1-phosphate acetyl transferase
   UTP + H+ + N-acetyl-α-D-glucosamine 1-phosphate → UDP-N-acetyl-α-D-glucosamine + diphosphate  (cytosol)
   Genes: ECIAI1_3914

Subsystem: UDP-N-acetyl-D-glucosamine biosynthesis I